Alanine, aspartate and glutamate metabolism in Lactiplantibacillus plantarum
Subsystem of Lactobacillus plantarum strain Nizo2814 (Tjmoutinho/Lactobacillus), a genome-scale metabolic model of Lactiplantibacillus plantarum. It holds 14 reactions and 20 genes.
The model file names no subsystems; reactions are grouped by the subsystem or pathway that their identifiers have in BiGG, VMH, KEGG or MetaCyc, so a group may be only a fragment of its pathway.

- H2O + NADP + 4-Oxobutanoate -> NADPH + Succinate + 2 H+ in the cytosol. Succinate-semialdehyde:NADP+ oxidoreductase (EC 1.2.1.16, 1.2.1.79), encoded by 1590_._216_._peg_._394.
- H2O + N-Acetyl-L-aspartate <-> Acetate + L-Aspartate in the cytosol. N-Acetyl-L-aspartate amidohydrolase (EC 3.5.1.15), encoded by 1590_._216_._peg_._1086.
- H2O + ATP + L-Aspartate + L-Glutamine -> PPi + AMP + L-Glutamate + 2 H+ + L-Asparagine in the cytosol. L-aspartate:L-glutamine amido-ligase (AMP-forming) (EC 6.3.5.4), encoded by 1590_._216_._peg_._1422 or 1590_._216_._peg_._389.
- ATP + NH3 + L-Glutamate -> ADP + Phosphate + L-Glutamine + H+ in the cytosol. L-Glutamate:ammonia ligase (ADP-forming) (EC 6.3.1.2), encoded by 1590_._216_._peg_._774.
- H2O + NADP + L-Glutamate <-> NADPH + NH3 + 2-Oxoglutarate + H+ in the cytosol. L-Glutamate:NADP+ oxidoreductase (deaminating) (EC 1.4.1.3, 1.4.1.4), encoded by 1590_._216_._peg_._3267.
- 2-Oxoglutarate + L-Aspartate <-> L-Glutamate + Oxaloacetate in the cytosol. L-Aspartate:2-oxoglutarate aminotransferase (EC 2.6.1.1), encoded by 1590_._216_._peg_._1139 or 1590_._216_._peg_._1140 or 1590_._216_._peg_._2615 or 1590_._216_._peg_._2617 or 1590_._216_._peg_._2873 or 1590_._216_._peg_._3141 or 1590_._216_._peg_._984.
- L-Glutamate + H+ -> CO2 + GABA in the cytosol. L-glutamate 1-carboxy-lyase (4-aminobutanoate-forming) (EC 4.1.1.15), encoded by 1590_._216_._peg_._2312.
- H2O + L-Asparagine -> NH3 + L-Aspartate in the cytosol. L-Asparagine amidohydrolase (EC 3.5.1.1, 3.5.1.38), encoded by 1590_._216_._peg_._1184.
- ATP + NH3 + L-Aspartate -> PPi + AMP + 2 H+ + L-Asparagine in the cytosol. L-Aspartate:ammonia ligase (AMP-forming) (EC 6.3.1.1, 6.3.5.4), encoded by 1590_._216_._peg_._1402.
- ATP + L-Aspartate + Citrulline <-> PPi + AMP + 2 H+ + L-Argininosuccinate in the cytosol. L-Citrulline:L-aspartate ligase (AMP-forming) (EC 6.3.4.5), encoded by 1590_._216_._peg_._2787.
- L-Argininosuccinate <-> L-Arginine + Fumarate in the cytosol. 2-(Nomega-L-arginino)succinate arginine-lyase (fumarate-forming) (EC 4.3.2.1), encoded by 1590_._216_._peg_._2788.
- L-Aspartate <-> NH3 + Fumarate in the cytosol. L-Aspartate ammonia-lyase (EC 3.5.1.38, 4.3.1.1), encoded by 1590_._216_._peg_._2074.
- H2O + NAD + 4-Oxobutanoate -> NADH + Succinate + 2 H+ in the cytosol. Succinate-semialdehyde:NAD+ oxidoreductase (EC 1.2.1.16, 1.2.1.24), encoded by 1590_._216_._peg_._394.
- H2O + 2 ATP + CO2 + NH3 <-> 2 ADP + Phosphate + 3 H+ + Carbamoylphosphate in the cytosol. Carbon-dioxide:ammonia ligase (ADP-forming,carbamate-phosphorylating) (EC 6.3.4.16, 6.3.4.16-), encoded by 1590_._216_._peg_._842.

Genes: 1590_._216_._peg_._394, 1590_._216_._peg_._1422, 1590_._216_._peg_._389, 1590_._216_._peg_._2788, 1590_._216_._peg_._1086, 1590_._216_._peg_._1402, 1590_._216_._peg_._774, 1590_._216_._peg_._842, 1590_._216_._peg_._3267, 1590_._216_._peg_._1139, 1590_._216_._peg_._1140, 1590_._216_._peg_._2615, 1590_._216_._peg_._2617, 1590_._216_._peg_._2873, 1590_._216_._peg_._3141, 1590_._216_._peg_._984, 1590_._216_._peg_._2312, 1590_._216_._peg_._2787, 1590_._216_._peg_._1184, 1590_._216_._peg_._2074